KBase model GCF_000024845.1: Inositol phosphate metabolism
Organism: Rhodothermus marinus DSM 4252
3 reactions and 2 genes.
The model file names no subsystems; reactions are grouped by the subsystem or pathway that their identifiers have in BiGG, VMH, KEGG or MetaCyc, so a group may be only a fragment of its pathway.

reaction | equation | compartment | EC | gene rule | PMID
1D-myo-Inositol 1-phosphate phosphohydrolase | H2O + Inositol 1-phosphate -> Phosphate + L-Inositol | cytosol | 3.1.3.25 | RMAR_RS01945 | -
myo-Inositol-1-phosphate synthase | Inositol 1-phosphate <-> D-glucose-6-phosphate | cytosol | - | RMAR_RS05950 | -
1D-myo-Inositol 4-phosphate phosphohydrolase | H2O + Inositol 4-phosphate -> Phosphate + L-Inositol | cytosol | 3.1.3.25 | RMAR_RS01945 | -